Phospholipid Biosynthesis CL(14:0/16:1(9Z)/14:0/19:0cycw7) (SMP0593463, PW630857)

Organism: Escherichia coli O157:H7
Category: Metabolite Pathway / Metabolic
Propagated by homology from PW001041

Summary:
Phospholipids are membrane components in E. coli. The major phospholipids of E. coli are phosphatidylethanolamine, phosphatidylglycerol, and cardiolipin. All phospholipids contain sn-glycerol-3-phosphate esterified with fatty acids at the sn-1 and sn-2 positions. The reaction starts from a glycerone phosphate (dihydroxyacetone phosphate) produced in glycolysis. The glycerone phosphate is transformed into an sn-glycerol 3-phosphate (glycerol 3 phosphate) by NADPH-driven glycerol-3-phosphate dehydrogenase. sn-Glycerol 3-phosphate is transformed to a 1-acyl-sn-glycerol 3-phosphate (lysophosphatidic acid). This can be achieved by an sn-glycerol-3-phosphate acyltransferase that interacts either with a long-chain acyl-CoA or with an acyl-[acp]. The 1-acyl-sn-glycerol 3-phosphate is transformed into a 1,2-diacyl-sn-glycerol 3-phosphate (phosphatidic acid) through a 1-acylglycerol-3-phosphate O-acyltransferase. This compound is then converted into a CPD-diacylglycerol through a CTP phosphatidate cytididyltransferase. CPD-diacylglycerol can be transformed either into an L-1-phosphatidylserine or an L-1-phosphatidylglycerol-phosphate through a phosphatidylserine synthase or a phosphatidylglycerophosphate synthase, respectively. The L-1-phosphatidylserine transforms into L-1-phosphatidylethanolamine through a phosphatidylserine decarboxylase. On the other hand, L-1-phosphatidylglycerol-phosphate gets transformed into an L-1-phosphatidyl-glycerol through a phosphatidylglycerophosphatase. These 2 products combine to produce a cardiolipin and an ethanolamine. The L-1 phosphatidyl-glycerol can also interact with cardiolipin synthase resulting in a glycerol and a cardiolipin.

References:
PMID 8041620, PMID 9278503, PMID 16738553, PMID 10074094, PMID 6251087, PMID 6997313, PMID 1557036, PMID 2995358, PMID 2002065, PMID 9205837, PMID 3042771, PMID 7610040, PMID 3003065, PMID 8195097, PMID 9097040, PMID 2846511, PMID 8940025